HS (PaulineGHG/aucomana): fatty acid beta-oxidation II (peroxisome)
Organism: an organism or community that the file does not name
4 reactions and 12 genes.

1. 2,3,4-saturated fatty acyl-CoA synthetase
   a 2,3,4-saturated fatty acid + CoA + ATP -> a 2,3,4-saturated fatty acyl CoA + diphosphate + AMP  (cytosol)
   Genes: (CP000802_1_1885) or (CP000802_1_2732)

2. fatty oxidation complex, alpha subunit FadJ
   a (2E)-2-enoyl-CoA + H2O -> a 2,3,4-saturated (3S)-3-hydroxyacyl-CoA  (cytosol)
   Genes: (CP000802_1_4451) or (CP000802_1_4069) or (CP000802_1_2481) or (CP000802_1_1476) or (CP000802_1_1475)

3. fatty oxidation complex, alpha subunit FadJ
   a 2,3,4-saturated (3S)-3-hydroxyacyl-CoA + NAD+ -> NADH + a 2,3,4-saturated 3-oxoacyl-CoA + H+  (cytosol)
   Genes: (CP000802_1_4069) or (CP000802_1_1477) or (CP000802_1_2481)

4. acetyl-CoA C-acyltransferase FadI
   CoA + a 2,3,4-saturated 3-oxoacyl-CoA -> a 2,3,4-saturated fatty acyl CoA + acetyl-CoA  (cytosol)
   Genes: (CP000802_1_4068) or (CP000802_1_2482) or (CP000802_1_1479) or (CP000802_1_2355)

Genes: CP000802_1_1885, CP000802_1_2732, CP000802_1_4451, CP000802_1_4069, CP000802_1_2481, CP000802_1_1476, CP000802_1_1475, CP000802_1_4068, CP000802_1_2482, CP000802_1_1479, CP000802_1_2355, CP000802_1_1477